AGORA 1.03 Lactococcus lactis subsp. lactis Il1403: CoA synthesis
Organism: Lactococcus lactis subsp. lactis Il1403
12 reactions and 10 genes.

1. acyl-carrier protein synthase, EC 2.7.8.7
   apoprotein + Coenzyme A => acyl carrier protein + proton + adenosine 3,5-bismonophosphate(4-)  (cytosol)
   Genes: g.613.peg.2063

2. ATP:Pantothenate 4-Phosphotransferase
   ATP + pantetheine <=> ADP + proton + Pantetheine 4-phosphate  (cytosol)
   Genes: g.613.peg.545

3. Phosphopantetheine Adenylyltransferase (Ec 2.7.7.3)
   ATP + proton + Pantetheine 4-phosphate => Dephospho-CoA + Diphosphate  (cytosol)
   Genes: 272623.1.peg.2217

4. Dephospho Coenzyme A Kinase, EC 2.7.1.24
   ATP + Dephospho-CoA => ADP + Coenzyme A + proton  (cytosol)
   Genes: 272623.1.peg.683

5. 2 dehydropantoate formaldehyde lyase 3 methyl 2 oxobutanoate forming
   2-Dehydropantoate <=> 3-methyl-2-oxobutanoate + formaldehyde  (cytosol)
   Genes: g.613.peg.323

6. 3-methyl-2-oxobutanoate hydroxymethyltransferase, EC 2.1.2.11
   3-methyl-2-oxobutanoate + Water + 5,10-Methylenetetrahydrofolate => 2-Dehydropantoate + 5,6,7,8-Tetrahydrofolate  (cytosol)
   Genes: g.613.peg.323

7. 2 dehydropantoate 2 reductase
   2-Dehydropantoate + proton + Nicotinamide adenine dinucleotide phosphate - reduced <=> Nicotinamide adenine dinucleotide phosphate + (R)-Pantoate  (cytosol)
   Genes: 272623.1.peg.1358

8. pantothenate synthase, EC 6.3.2.1
   beta-alanine + ATP + (R)-Pantoate => AMP + proton + (R)-Pantothenate + Diphosphate  (cytosol)
   Genes: unknown gene

9. Pantothenate Kinase, EC 2.7.1.33
   ATP + (R)-Pantothenate => D-4-Phosphopantothenate + ADP + proton  (cytosol)
   Genes: 272623.1.peg.1485

10. Phosphopantothenate-Cysteine Ligase, EC 6.3.2, 6.3.2.5
   D-4-Phosphopantothenate + ATP + L-cysteine => N-((R)-4-Phosphopantothenoyl)-L-cysteine + AMP + proton + Diphosphate  (cytosol)
   Genes: 272623.1.peg.588

11. Phosphopantothenoylcysteine Decarboxylase, EC 4.1.1.36
   N-((R)-4-Phosphopantothenoyl)-L-cysteine + proton => carbon dioxide + Pantetheine 4-phosphate  (cytosol)
   Genes: 272623.1.peg.587

12. (R)-4-Phosphopantothenate:L-Cysteine Ligase Ec:6.3.2.5
   D-4-Phosphopantothenate + CTP + L-cysteine => N-((R)-4-Phosphopantothenoyl)-L-cysteine + CMP + proton + Diphosphate  (cytosol)
   Genes: g.613.peg.2112

Genes: g.613.peg.323, g.613.peg.2063, 272623.1.peg.683, 272623.1.peg.1358, 272623.1.peg.1485, 272623.1.peg.587, 272623.1.peg.588, 272623.1.peg.2217, g.613.peg.545, g.613.peg.2112